One subsystem of Path2Models BMID000000141260, a genome-scale metabolic model of Methylocella silvestris (strain BL2 / DSM 15510 / NCIMB 13906): 3 reactions and 10 genes.
The model assigns no subsystems; reactions are grouped by the KEGG pathway of their KEGG reaction, so a group may be only a fragment of its pathway. Arrows are two-way because the pipeline did not curate directions.

1. retinol:NAD+ oxidoreductase, EC 1.1.1.1, 1.1.1.105
   H(+) + NADH(2-) + retinal <=> all-trans-retinol + NAD(+)  (intracellular)
   Genes: Msil_1821 or Msil_2439
   KEGG R02124

2. retinol: NADP+ oxidoreductase, EC 1.1.1.-, 1.1.1.105, 1.1.1.300
   H(+) + retinal + NADPH <=> all-trans-retinol + NADP(+)  (intracellular)
   Genes: Msil_1821 or Msil_2439
   KEGG R08379

3. retinyl-palmitate palmitohydrolase, EC 3.1.1.-, 3.1.1.1, 3.1.1.13, 3.1.1.21, 3.1.1.3, 3.1.1.64
   H2O + all-trans-retinyl palmitate <=> H(+) + palmitate + all-trans-retinol  (intracellular)
   Genes: MetaCyc_GCND_699_MONOMER or MetaCyc_GCND_1213_MONOMER or MetaCyc_GCND_1321_MONOMER or MetaCyc_GCND_1934_MONOMER or MetaCyc_GCND_2423_MONOMER or MetaCyc_GCND_3428_MONOMER or MetaCyc_GCND_3620_MONOMER or MetaCyc_GCND_3654_MONOMER
   KEGG R02368

Subsystem: Retinol metabolism